Alanine, aspartate and glutamate metabolism - Corynebacterium sp. ATCC 6931
KEGG pathway coa00250
Organism: Corynebacterium sp. ATCC 6931 (Prokaryotes > Bacteria > Actinomycetota > Corynebacterium)
Derived from the reference map by orthology, which does not show that the pathway is active here.
Class: Metabolism > Amino acid metabolism

[Reactions]
Succinate semialdehyde => Succinate. Succinate semialdehyde + NAD+ + H2O <=> Succinate + NADH + H+ (R00713, EC 1.2.1.16). Catalysed by succinate-semialdehyde dehydrogenase / glutarate-semialdehyde dehydrogenase: DR71_1552, DR71_514.
Succinate semialdehyde => Succinate. Succinate semialdehyde + NADP+ + H2O <=> Succinate + NADPH + H+ (R00714, EC 1.2.1.16, 1.2.1.79). Catalysed by succinate-semialdehyde dehydrogenase / glutarate-semialdehyde dehydrogenase: DR71_1552, DR71_514.
L-Glutamate <=> Ammonia + 2-Oxoglutarate. L-Glutamate + NADP+ + H2O <=> 2-Oxoglutarate + Ammonia + NADPH + H+ (R00248, EC 1.4.1.13, 1.4.1.4). Catalysed by glutamate dehydrogenase (NADP+): DR71_218; glutamate synthase (NADPH) large chain: DR71_1138; glutamate synthase (NADPH) small chain: gltD (DR71_1139).
L-Glutamine + 2-Oxoglutarate => L-Glutamate. 2 L-Glutamate + NADP+ <=> L-Glutamine + 2-Oxoglutarate + NADPH + H+ (R00114, EC 1.4.1.13). Catalysed by glutamate synthase (NADPH) large chain: DR71_1138; glutamate synthase (NADPH) small chain: gltD.
L-Glutamate => L-Glutamine. ATP + L-Glutamate + Ammonia <=> ADP + Orthophosphate + L-Glutamine (R00253, EC 6.3.1.2). Catalysed by glutamine synthetase: glnA (DR71_344), glnA (DR71_346), glnA (DR71_362).
L-Glutamine => Ammonia + L-Glutamate. L-Glutamine + H2O <=> L-Glutamate + Ammonia (R00256, EC 3.5.1.2, 6.3.5.5). Catalysed by glutaminase: glsA (DR71_451); carbamoyl-phosphate synthase large subunit: carB (DR71_2170); carbamoyl-phosphate synthase small subunit: carA (DR71_2169).
L-Glutamine => Carbamoyl phosphate. 2 ATP + L-Glutamine + HCO3- + H2O <=> 2 ADP + Orthophosphate + L-Glutamate + Carbamoyl phosphate (R00575, EC 6.3.5.5). Catalysed by carbamoyl-phosphate synthase large subunit: carB; carbamoyl-phosphate synthase small subunit: carA.
L-Glutamine => D-Glucosamine 6-phosphate. L-Glutamine + D-Fructose 6-phosphate <=> L-Glutamate + D-Glucosamine 6-phosphate (R00768, EC 2.6.1.16). Catalysed by glutamine---fructose-6-phosphate transaminase (isomerizing): glmS (DR71_1496).
L-Glutamine => 5-Phosphoribosylamine. 5-Phosphoribosylamine + Diphosphate + L-Glutamate <=> L-Glutamine + 5-Phospho-alpha-D-ribose 1-diphosphate + H2O (R01072, EC 2.4.2.14). Catalysed by amidophosphoribosyltransferase: purF (DR71_704).
L-Alanine <=> Pyruvate. L-Alanine + 2-Oxoglutarate <=> Pyruvate + L-Glutamate (R00258, EC 2.6.1.2). Catalysed by alanine-synthesizing transaminase: DR71_904.
L-Aspartate => Oxaloacetate. L-Aspartate + H2O + Oxygen <=> Oxaloacetate + Ammonia + Hydrogen peroxide (R00357, EC 1.4.3.16). Catalysed by L-aspartate oxidase: DR71_246.
L-Asparagine => L-Aspartate. L-Asparagine + H2O <=> L-Aspartate + Ammonia (R00485, EC 3.5.1.1). Catalysed by L-asparaginase: DR71_279.
L-Aspartate => Fumarate. L-Aspartate <=> Fumarate + Ammonia (R00490, EC 4.3.1.1). Catalysed by aspartate ammonia-lyase: aspA (DR71_57).
L-Aspartate <=> L-Asparagine. ATP + L-Aspartate + L-Glutamine + H2O <=> AMP + Diphosphate + L-Asparagine + L-Glutamate (R00578, EC 6.3.5.4). Catalysed by asparagine synthase (glutamine-hydrolysing): asnB (DR71_327).
L-Aspartate => N6-(1,2-Dicarboxyethyl)-AMP. GTP + IMP + L-Aspartate <=> GDP + Orthophosphate + N6-(1,2-Dicarboxyethyl)-AMP (R01135, EC 6.3.4.4). Catalysed by adenylosuccinate synthase: purA (DR71_861).
N6-(1,2-Dicarboxyethyl)-AMP => Fumarate. N6-(1,2-Dicarboxyethyl)-AMP <=> Fumarate + AMP (R01083, EC 4.3.2.2). Catalysed by adenylosuccinate lyase: purB (DR71_723).
L-Aspartate => N-Carbamoyl-L-aspartate. Carbamoyl phosphate + L-Aspartate <=> Orthophosphate + N-Carbamoyl-L-aspartate (R01397, EC 2.1.3.2). Catalysed by aspartate carbamoyltransferase catalytic subunit: pyrB (DR71_2167).
L-Aspartate => N-(L-Arginino)succinate. ATP + L-Citrulline + L-Aspartate <=> AMP + Diphosphate + N-(L-Arginino)succinate (R01954, EC 6.3.4.5). Catalysed by argininosuccinate synthase: argG (DR71_163).
N-(L-Arginino)succinate => Fumarate. N-(L-Arginino)succinate <=> Fumarate + L-Arginine (R01086, EC 4.3.2.1). Catalysed by argininosuccinate lyase: argH (DR71_162).
